EMBL GEMs Roseomonas cervicalis ATCC 49957: Folate Metabolism
Organism: Roseomonas cervicalis ATCC 49957
11 reactions and 7 genes.
The model file names no subsystems; reactions are grouped by the subsystem or pathway that their identifiers have in BiGG, VMH, KEGG or MetaCyc, so a group may be only a fragment of its pathway.

- Glycolaldehyde + H2O + NAD+ -> Glycolate + 2 H+ + NADH in the cytosol. Glycolaldehyde dehydrogenase (EC 1.2.1.21), encoded by WP_007005652.1.
- ATP + 2 Amino 4 hydroxy 6 hydroxymethyl 7 8 dihydropteridine -> AMP + H+ + 2 Amino 4 hydroxy 6 hydroxymethyl 7 8 dihydropteridine diphosphate in the cytosol. 2-amino-4-hydroxy-6-hydroxymethyldihydropteridine diphosphokinase, encoded by WP_007002598.1.
- 4-Aminobenzoate + 2 Amino 4 hydroxy 6 hydroxymethyl 7 8 dihydropteridine diphosphate -> Dihydropteroate + Diphosphate in the cytosol. Dihydropteroate synthase (EC 2.5.1.15), encoded by WP_007002640.1.
- 5,10-Methylenetetrahydrofolate + NADP+ <-> 5,10-Methenyltetrahydrofolate + NADPH in the cytosol. Methylenetetrahydrofolate dehydrogenase (NADP) (EC 1.5.1.5), encoded by WP_007004324.1.
- H2O + 5,10-Methenyltetrahydrofolate <-> 10-Formyltetrahydrofolate + H+ in the cytosol. Methenyltetrahydrofolate cyclohydrolase (EC 3.5.4.9), encoded by WP_007003920.1 or WP_007004324.1.
- 10-Formyltetrahydrofolate + H2O -> Formate + H+ + 5,6,7,8-Tetrahydrofolate in the cytosol. Formyltetrahydrofolate deformylase (EC 3.5.1.10), encoded by WP_007004197.1.
- ATP + Formate + 5,6,7,8-Tetrahydrofolate -> 10-Formyltetrahydrofolate + ADP + Phosphate in the cytosol. Formate-tetrahydrofolate ligase (EC 6.3.4.3), encoded by WP_007003920.1.
- H2O + 5,10-Methenyltetrahydrofolate -> 5-Formyltetrahydrofolate + H+ in the cytosol. Tetrahydrofolate aminomethyltransferase (EC 2.1.2.10), no gene assigned.
- 5-Formyltetrahydrofolate + L-Glutamate + H+ -> 5,6,7,8-Tetrahydrofolate + N-Formyl-L-glutamate in the cytosol. 5-Formyltetrahydrofolate (EC 2.1.2.5), no gene assigned.
- 2 H+ + 5,10-Methylenetetrahydrofolate + NADH -> 5-Methyltetrahydrofolate + NAD+ in the cytosol. 5,10-methylenetetrahydrofolate reductase (NADH) (EC 1.5.1.20), encoded by WP_007004019.1.
- H+ + 5,10-Methylenetetrahydrofolate + NADH -> 5-Methyltetrahydrofolate + NAD+ in the cytosol. 5,10-methylenetetrahydrofolate reductase (NADH) (EC 1.5.1.20), encoded by WP_007004019.1.